Nicotinate and nicotinamide metabolism - Helicobacter pylori 908
KEGG pathway hpi00760
Organism: Helicobacter pylori 908 (Prokaryotes > Bacteria > Campylobacterota > Helicobacter)
Derived from the reference map by orthology, which does not show that the pathway is active here.
Class: Metabolism > Metabolism of cofactors and vitamins

NAD biosynthesis, aspartate => quinolinate => NAD (module M00115, partly present):
(1) L-Aspartate => Iminoaspartate. Reaction R00481 or R07410 or R07407. No gene is listed for this step.
(2) Iminoaspartate => Quinolinate. Quinolinate + 2 H2O + Orthophosphate <=> Iminoaspartate + Glycerone phosphate (R04292, EC 2.5.1.72). Catalysed by quinolinate synthase: nadA (hp908_1360).
(3) Quinolinate => Nicotinate D-ribonucleotide. Nicotinate D-ribonucleotide + Diphosphate + CO2 <=> Quinolinate + 5-Phospho-alpha-D-ribose 1-diphosphate (R03348, EC 2.4.2.19). Catalysed by nicotinate-nucleotide pyrophosphorylase (carboxylating): hp908_1359.
(4) Nicotinate D-ribonucleotide <=> Deamino-NAD+. ATP + Nicotinate D-ribonucleotide <=> Diphosphate + Deamino-NAD+ (R03005, EC 2.7.7.18). Catalysed by nicotinate-nucleotide adenylyltransferase: hp908_1339.
(5) Deamino-NAD+ => NAD+. ATP + Deamino-NAD+ + Ammonia <=> AMP + Diphosphate + NAD+ (R00189, EC 6.3.1.5). Catalysed by NAD+ synthase: nadE (hp908_0345).

Further reactions:
  Nicotinate D-ribonucleotide => Nicotinate D-ribonucleoside. Nicotinate D-ribonucleotide + H2O <=> Nicotinate D-ribonucleoside + Orthophosphate (R03346, EC 3.1.3.5). Catalysed by 5'/3'-nucleotidase: surE (hp908_0944).
  Nicotinate D-ribonucleoside <=> Nicotinate. Nicotinate D-ribonucleoside + Orthophosphate <=> Nicotinate + alpha-D-Ribose 1-phosphate + H+ (R02295, EC 2.4.2.1). Catalysed by purine-nucleoside phosphorylase: deoD (hp908_1179).
  Nicotinamide D-ribonucleotide <=> NAD+. ATP + Nicotinamide D-ribonucleotide <=> Diphosphate + NAD+ (R00137, EC 2.7.7.18). Catalysed by nicotinate-nucleotide adenylyltransferase: hp908_1339.
  NAD+ => NADP+. ATP + NAD+ <=> ADP + NADP+ (R00104, EC 2.7.1.23). Catalysed by NAD+ kinase: hp908_1534.
  NAD+ => Nicotinamide. NAD+ + Histone N6-acetyl-L-lysine + H2O <=> Nicotinamide + Histone-L-lysine + O-Acetyl-ADP-ribose + H+ (R10633, EC 2.3.1.286). Catalysed by NAD-dependent protein deacetylase/lipoamidase: hp908_1259.
  NAD+ => Nicotinamide. NAD+ + Protein N6-acetyl-L-lysine + H2O <=> Nicotinamide + Protein lysine + O-Acetyl-ADP-ribose + H+ (R10634, EC 2.3.1.286). Catalysed by NAD-dependent protein deacetylase/lipoamidase: hp908_1259.
  Nicotinamide D-ribonucleotide => Nicotinamide-beta-riboside. Nicotinamide D-ribonucleotide + H2O <=> Nicotinamide-beta-riboside + Orthophosphate (R02323, EC 3.1.3.5). Catalysed by 5'/3'-nucleotidase: surE.
  Nicotinamide-beta-riboside <=> Nicotinamide. Nicotinamide-beta-riboside + Orthophosphate <=> Nicotinamide + alpha-D-Ribose 1-phosphate (R02294, EC 2.4.2.1). Catalysed by purine-nucleoside phosphorylase: deoD.
